One subsystem of 1263758.3 (emmamglass/Bacterial_Pathogens_GENRE_Database), a genome-scale metabolic model of Mycoplasmoides pneumoniae 51494: 8 reactions and 5 genes.
The model file names no subsystems; reactions are grouped by the subsystem or pathway that their identifiers have in BiGG, VMH, KEGG or MetaCyc, so a group may be only a fragment of its pathway.
Identifiers like mpn:MPN064 are KEGG genes, often of other species, which seem to stand in for this genome's matching genes.

reaction | equation | compartment | EC | gene rule | PMID
5'-deoxy-5-fluorouridine:phosphate deoxy-alpha-D-ribosyltransferase | 5-FU + 5-Deoxyribose-1-phosphate -> Doxifluridine + Phosphate | cytosol | 2.4.2.4 | mpn:MPN064 | -
5'-deoxy-5-fluorocytidine aminohydrolase | 5'-Deoxy-5-fluorocytidine + H2O + H+ <-> Doxifluridine + NH3 | cytosol | 3.5.4.5 | mpn:MPN065 | -
5-fluorodeoxyuridine:phosphate deoxy-alpha-D-ribosyltransferase | deoxyribose-1-phosphate + 5-FU -> Floxuridine + Phosphate | cytosol | 2.4.2.4 | mpn:MPN064 | -
ATP:5-fluorodeoxyuridine 5'-phosphotransferase | ATP + Floxuridine <-> 5-Fluorodeoxyuridine monophosphate + ADP + H+ | cytosol | 2.7.1.21 | mpm:MPNA0440 | -
6-Methylthiopurine 5'-Monophosphate Ribonucleotide:Diphosphate Phospho-D-Ribosyltransferase | PRPP + 6-Methylmercaptopurine <-> 6-Methylthioinosine-5'-monophosphate + PPi + H+ | cytosol | 2.4.2.8 | mpn:MPN672 | -
6-Thioinosine 5'-Monophosphate:Diphosphate Phospho-D-Ribosyltransferase | Mercaptopurine + PRPP <-> 6-Thioinosine 5'-monophosphate + PPi + H+ | cytosol | 2.4.2.8 | mpn:MPN672 | -
6-Thioguanosine Monophosphate:Diphosphate Phospho-D-Ribosyltransferase | Thioguanine + PRPP <-> 6-Thioguanosine monophosphate + PPi + H+ | cytosol | 2.4.2.8 | mpn:MPN672 | -
ATP:5-fluorouridine 5'-phosphotransferase | 5-Fluorouridine + ATP <-> 5-Fluorouridine monophosphate + ADP + H+ | cytosol | 2.7.1.48 | mpn:MPN561 | -

Subsystem: Drug metabolism - other enzymes